Fructose and mannose metabolism in Homo sapiens
Subsystem of blankName (saracardoso/Metabolic_Models), a genome-scale metabolic model of Homo sapiens. It holds 17 reactions and 27 genes.

1. MAR00454, EC 2.7.1.28
   ATP + glyceraldehyde -> ADP + GAP + H+  (cytosol)
   Evidence: PMID 12125098 Closed in the default model.

2. MAR04315, EC 1.1.1.14
   D-glucitol + NAD+ <-> fructose + H+ + NADH  (cytosol)
   Genes: SORD

3. MAR04319, EC 2.7.1.1
   ATP + fructose -> ADP + fructose-6-phosphate + H+  (cytosol)
   Genes: HKDC1 or HK1 or HK2 or HK3
   Evidence: PMID 16906315, 7061426, 7150652, 8717435 Closed in the default model.

4. MAR04297, EC 2.7.1.105
   ATP + fructose-6-phosphate -> ADP + fructose-2,6-bisphosphate + H+  (cytosol)
   Genes: PFKFB4 or PFKFB2 or PFKFB1 or PFKFB3
   Evidence: PMID 7506254, 7688733 Closed in the default model.

5. MAR04706, EC 3.1.3.46, 3.1.3.11
   fructose-2,6-bisphosphate + H2O -> fructose-6-phosphate + Pi  (cytosol)
   Genes: TIGAR or DLX4 or PFKFB4 or PFKFB2 or PFKFB1 or PFKFB3
   Evidence: PMID 11245921, 12379646, 15170386, 15581487, 16316985, 2837207 Closed in the default model.

6. MAR04383, EC 5.3.1.8
   fructose-6-phosphate <-> mannose-6-phosphate  (cytosol)
   Genes: MPI
   Evidence: PMID 10571009, 12231825, 15033941, 2085314, 7702210, 8381960

7. MAR04385, EC 5.4.2.8
   mannose-6-phosphate -> mannose-1-phosphate  (cytosol)
   Genes: POLR3H or PMM1 or PMM2
   Evidence: PMID 10593562, 12889654, 15361947

8. MAR04386, EC 2.7.7.22, 2.7.7.13
   GDP + H+ + mannose-1-phosphate -> GDP-mannose + Pi  (cytosol)
   Genes: GMPPA or RNF123 or GMPPB or AMIGO3
   Evidence: PMID 13876695

9. MAR04399, EC 4.2.1.47
   GDP-mannose -> GDP-4-dehydro-6-deoxy-D-mannose + H2O  (cytosol)
   Genes: GMDS
   Evidence: PMID 9893952

10. MAR04400, EC 1.1.1.271
   GDP-4-dehydro-6-deoxy-D-mannose + H+ + NADH -> GDP-L-fucose + NAD+  (cytosol)
   Genes: GFUS
   Evidence: PMID 10410995, 2428310, 9603974

11. MAR04401, EC 2.7.7.30
   GDP-L-fucose + PPi <-> GTP + H+ + L-fucose-1-phosphate  (cytosol)
   Genes: TNNI3K or FPGT or FPGT-TNNI3K
   Evidence: PMID 5646162, 6251080

12. MAR04402, EC 2.7.1.52
   6-deoxy-L-galactose + ATP <-> ADP + H+ + L-fucose-1-phosphate  (cytosol)
   Genes: FCSK
   Evidence: PMID 12056818, 12413479

13. MAR08768, EC 1.1.1.271
   GDP-4-dehydro-6-deoxy-D-mannose + H+ + NADPH -> GDP-L-fucose + NADP+  (cytosol)
   Genes: GFUS

14. MAR04387, EC 2.7.7.13
   GTP + H+ + mannose-1-phosphate -> GDP-mannose + PPi  (cytosol)
   Genes: GMPPA or GMPPB or AMIGO3
   Evidence: PMID 10025667, 8549746, 9451026 Closed in the default model.

15. MAR04316, EC 1.1.1.21
   D-glucitol + NADP+ -> glucose + H+ + NADPH  (cytosol)
   Genes: AKR1B1 or AKR1B10 Closed in the default model.

16. MAR04490, EC 2.7.1.1
   ATP + mannose -> ADP + H+ + mannose-6-phosphate  (cytosol)
   Genes: HKDC1 or HK1 or HK2 or HK3
   Evidence: PMID 16906315, 7061426, 7150652, 8717435 Closed in the default model.

17. Aldehyde Reductase (MAR02779), EC 1.1.1.21
   D-glucitol + NAD+ -> glucose + H+ + NADH  (cytosol)
   Evidence: PMID 9537432 Closed in the default model.